LPlantarum (Anna-cell/mimeco): sucrose degradation VII (sucrose 3-dehydrogenase)
Organism: an organism or community that the file does not name
3 reactions and 2 genes.

1. ATP:D-fructose 6-phosphotransferase (rxn00547_c0), EC 2.7.1.4
   ATP + D-Fructose → H+ + ADP + D-fructose-6-phosphate  (cytosol)
   Genes: WP_003641780.1 or WP_089178271.1
   KEGG R00760; MetaNetX MNXR106668

2. ATP:D-fructose 6-phosphotransferase (rxn15081_c0), EC 2.7.1.4
   ATP + D-Fructose → H+ + ADP + 6-O-phosphonato-beta-D-fructofuranose  (cytosol)
   Genes: WP_003641780.1 or WP_089178271.1

3. ATP:D-fructose 6-phosphotransferase (rxn15435_c0), EC 2.7.1.4
   ATP + FRUCTOSE → H+ + ADP + 6-O-phosphonato-beta-D-fructofuranose  (cytosol)
   Genes: WP_003641780.1 or WP_089178271.1

Genes: WP_003641780.1, WP_089178271.1